Pathway: Pyruvate metabolism - Bacillus thuringiensis Bt407
KEGG pathway btg00620
Organism: Bacillus thuringiensis Bt407 (Prokaryotes > Bacteria > Bacilli > Bacillus)
Derived from the reference map by orthology, which does not show that the pathway is active here.
Class: Metabolism > Carbohydrate metabolism

## Pyruvate oxidation, pyruvate => acetyl-CoA (module M00307, complete in this genome)
1. Pyruvate + Thiamin diphosphate => 2-(alpha-Hydroxyethyl)thiamine diphosphate. Pyruvate + Thiamin diphosphate <=> 2-(alpha-Hydroxyethyl)thiamine diphosphate + CO2 (R00014, EC 1.2.4.1). Catalysed by pyruvate dehydrogenase E1 component subunit alpha: pdhA (BTB_c41060); pyruvate dehydrogenase E1 component subunit beta: pdhB (BTB_c41050).
2. 2-(alpha-Hydroxyethyl)thiamine diphosphate + Enzyme N6-(lipoyl)lysine <=> [Dihydrolipoyllysine-residue acetyltransferase] S-acetyldihydrolipoyllysine + Thiamin diphosphate (R03270, EC 1.2.4.1). Catalysed by pyruvate dehydrogenase E1 component subunit alpha: pdhA; pyruvate dehydrogenase E1 component subunit beta: pdhB.
3. [Dihydrolipoyllysine-residue acetyltransferase] S-acetyldihydrolipoyllysine <=> Acetyl-CoA + Enzyme N6-(dihydrolipoyl)lysine. Acetyl-CoA + Enzyme N6-(dihydrolipoyl)lysine <=> CoA + [Dihydrolipoyllysine-residue acetyltransferase] S-acetyldihydrolipoyllysine (R02569, EC 2.3.1.12). Catalysed by pyruvate dehydrogenase E2 component (dihydrolipoyllysine-residue acetyltransferase): acoC (BTB_c28910), pdhC (BTB_c41040).
  Alternative to steps 1-3: Pyruvate => Acetyl-CoA. Pyruvate + CoA + NAD+ <=> Acetyl-CoA + CO2 + NADH + H+ (R00209, EC 1.2.1.104). Catalysed by pyruvate dehydrogenase E1 component subunit alpha: pdhA; pyruvate dehydrogenase E1 component subunit beta: pdhB; dihydrolipoyl dehydrogenase: acoL (BTB_c28900), pdhD (BTB_c41030), bfmBC (BTB_c43040); pyruvate dehydrogenase E2 component (dihydrolipoyllysine-residue acetyltransferase): acoC, pdhC. Alternatively: 2 Reduced ferredoxin + Acetyl-CoA + CO2 + 2 H+ <=> 2 Oxidized ferredoxin + Pyruvate + CoA (R01196, EC 1.2.7.11). Catalysed by 2-oxoglutarate/2-oxoacid ferredoxin oxidoreductase subunit alpha: korA (BTB_c38470); 2-oxoglutarate/2-oxoacid ferredoxin oxidoreductase subunit beta: korB (BTB_c38460).
4. Enzyme N6-(dihydrolipoyl)lysine <=> Enzyme N6-(lipoyl)lysine. Enzyme N6-(dihydrolipoyl)lysine + NAD+ <=> Enzyme N6-(lipoyl)lysine + NADH + H+ (R07618, EC 1.8.1.4). Catalysed by dihydrolipoyl dehydrogenase: acoL, pdhD, bfmBC.

## Phosphate acetyltransferase-acetate kinase pathway, acetyl-CoA => acetate (module M00579, complete in this genome)
1. Acetyl-CoA <=> Acetyl phosphate. Acetyl-CoA + Orthophosphate <=> CoA + Acetyl phosphate (R00230, EC 2.3.1.8). Catalysed by phosphate acetyltransferase: pta (BTB_c55870).
2. Acetyl phosphate <=> Acetate. ATP + Acetate <=> ADP + Acetyl phosphate (R00315, EC 2.7.2.1). Catalysed by acetate kinase: ackA (BTB_c47900).

## Further reactions
  Oxaloacetate <=> (S)-Malate. (S)-Malate + NAD+ <=> Oxaloacetate + NADH + H+ (R00342, EC 1.1.1.37). Catalysed by malate dehydrogenase: mdh (BTB_c47440).
  Phosphoenolpyruvate => Pyruvate. ATP + Pyruvate <=> ADP + Phosphoenolpyruvate (R00200, EC 2.7.1.40). Catalysed by pyruvate kinase: pyk1 (BTB_c33810), pyk2 (BTB_c47500).
  Pyruvate => Acetyl phosphate. Pyruvate + Orthophosphate + Oxygen <=> Acetyl phosphate + Hydrogen peroxide + CO2 (R00207, EC 1.2.3.3). Catalysed by pyruvate oxidase: ydaP (BTB_c24080).
  Acetyl-CoA + Formate <=> Pyruvate. Acetyl-CoA + Formate <=> CoA + Pyruvate (R00212, EC 2.3.1.54). Catalysed by formate C-acetyltransferase: pflB (BTB_c05050).
  Acetate <=> Acetyl adenylate. ATP + Acetate <=> Diphosphate + Acetyl adenylate (R00316, EC 6.2.1.1). Catalysed by acetyl-CoA synthetase: acsA1 (BTB_c25920), BTB_c47980, acsA2 (BTB_c48160).
  Acetyl adenylate <=> Acetyl-CoA. Acetyl adenylate + CoA <=> AMP + Acetyl-CoA (R00236, EC 6.2.1.1). Catalysed by acetyl-CoA synthetase: acsA1, BTB_c47980, acsA2.
  Acetyl-CoA => Acetoacetyl-CoA. 2 Acetyl-CoA <=> CoA + Acetoacetyl-CoA (R00238, EC 2.3.1.9). Catalysed by acetyl-CoA C-acetyltransferase: yhfS (BTB_c37060), thlA (BTB_c41580), mmgA (BTB_c55460).
  Acetyl-CoA => (S)-Malate. (S)-Malate + CoA <=> Acetyl-CoA + H2O + Glyoxylate (R00472, EC 2.3.3.9). Catalysed by malate synthase: mls (BTB_c11800).
  (S)-Malate <=> Pyruvate. (S)-Malate + NAD+ <=> Pyruvate + CO2 + NADH + H+ (R00214, EC 1.1.1.38). Catalysed by malate dehydrogenase (oxaloacetate-decarboxylating): ytsJ1 (BTB_c05940), malS (BTB_c17900), ytsJ2 (BTB_c47550).
  Pyruvate => Oxaloacetate. ATP + Pyruvate + HCO3- <=> ADP + Orthophosphate + Oxaloacetate (R00344, EC 6.4.1.1). Catalysed by pyruvate carboxylase: pyc (BTB_c40800).
  Acetate <=> Acetyl-CoA. Succinyl-CoA + Acetate <=> Acetyl-CoA + Succinate (R10343, EC 2.8.3.18). Catalysed by succinyl-CoA:acetate CoA-transferase: cat1 (BTB_c18410).
  Acetyl-CoA => Malonyl-CoA. ATP + Acetyl-CoA + HCO3- <=> ADP + Orthophosphate + Malonyl-CoA (R00742, EC 6.4.1.2). Catalysed by acetyl-CoA carboxylase, biotin carboxylase subunit: accC2 (BTB_c25870), accC1 (BTB_c43250); acetyl-CoA carboxylase carboxyl transferase subunit alpha: accA1 (BTB_c31110), accA2 (BTB_c47520); acetyl-CoA carboxylase carboxyl transferase subunit beta: accD (BTB_c47530); acetyl-CoA carboxylase biotin carboxyl carrier protein: BTB_c25880, accB (BTB_c43260).
  Acetyl-CoA => alpha-Isopropylmalate. alpha-Isopropylmalate + CoA <=> Acetyl-CoA + 3-Methyl-2-oxobutanoic acid + H2O (R01213, EC 2.3.3.13). Catalysed by 2-isopropylmalate synthase: leuA (BTB_c14420).
  (R)-Lactate => Pyruvate. (R)-Lactate + 2 Ferricytochrome c <=> Pyruvate + 2 Ferrocytochrome c + 2 H+ (R00197, EC 1.1.2.4). Catalysed by D-lactate dehydrogenase (cytochrome): glcD2 (BTB_c35740).
  Oxaloacetate <=> Phosphoenolpyruvate. ATP + Oxaloacetate <=> ADP + Phosphoenolpyruvate + CO2 (R00341, EC 4.1.1.49). Catalysed by phosphoenolpyruvate carboxykinase (ATP): pckA (BTB_c49200).
  Phosphoenolpyruvate => Pyruvate. Nucleoside triphosphate + Pyruvate <=> NDP + Phosphoenolpyruvate (R02320, EC 2.7.1.40). Catalysed by pyruvate kinase: pyk1, pyk2.
  (S)-Malate <=> Fumarate. (S)-Malate <=> Fumarate + H2O (R01082, EC 4.2.1.2). Catalysed by fumarate hydratase, class I: fumA (BTB_c04830); fumarate hydratase, class II: fumC (BTB_c17600).
  (S)-Malate <=> Oxaloacetate. (S)-Malate + FAD <=> Oxaloacetate + FADH2 (R01257, EC 1.1.5.4). Catalysed by malate dehydrogenase (quinone): mqo (BTB_c30870).
  (S)-Lactate <=> Pyruvate. (S)-Lactate + NAD+ <=> Pyruvate + NADH + H+ (R00703, EC 1.1.1.27). Catalysed by L-lactate dehydrogenase: ldh2 (BTB_c19920), ldh3 (BTB_c50330), ldh4 (BTB_c52230).
  Acetaldehyde <=> Acetyl-CoA. Acetaldehyde + CoA + NAD+ <=> Acetyl-CoA + NADH + H+ (R00228, EC 1.2.1.10). Catalysed by acetaldehyde dehydrogenase / alcohol dehydrogenase: adhE (BTB_c45110).
  Acetaldehyde <=> Acetate. Acetaldehyde + NAD+ + H2O <=> Acetate + NADH + H+ (R00710, EC 1.2.1.3). Catalysed by aldehyde dehydrogenase (NAD+): ywdH (BTB_c13290), dhaS1 (BTB_c29500), dhaS2 (BTB_c36300).
  Ethanol <=> Acetaldehyde. Ethanol + NAD+ <=> Acetaldehyde + NADH + H+ (R00754, EC 1.1.1.1). Catalysed by acetaldehyde dehydrogenase / alcohol dehydrogenase: adhE; alcohol dehydrogenase, propanol-preferring: adh2 (BTB_c22960).
  (R)-S-Lactoylglutathione => (R)-Lactate. (R)-S-Lactoylglutathione + H2O <=> Glutathione + (R)-Lactate (R01736, EC 3.1.2.6). Catalysed by hydroxyacylglutathione hydrolase: BTB_c44040.
  Methylglyoxal <=> (S)-Lactaldehyde. (S)-Lactaldehyde + NADP+ <=> Methylglyoxal + NADPH + H+ (R02260, EC 1.1.1.283). Catalysed by methylglyoxal/glyoxal reductase: yvgN1 (BTB_c02190), yvgN2 (BTB_c42340), BTB_c52890.
  (R)-S-Lactoylglutathione <=> Methylglyoxal. (R)-S-Lactoylglutathione <=> Glutathione + Methylglyoxal (R02530, EC 4.4.1.5). Catalysed by lactoylglutathione lyase: BTB_c21690, BTB_c32670, yyaH (BTB_c34000), BTB_c54090.

## Other genes on the map
  yvcT (BTB_c50670): putative 2-ketogluconate reductase YvcT [K00090; EC 1.1.1.79, 1.1.1.81, 1.1.1.215]
  yisK (BTB_c12010): uncharacterized protein YisK [K29029; EC 5.3.2.2]

## Modules complete in this genome
  Phosphate acetyltransferase-acetate kinase pathway, acetyl-CoA => acetate (M00579)
  Pyruvate oxidation, pyruvate => acetyl-CoA (M00307)
